MegaModel for ASV00027 from 2 GCFs (ModelSEED/ProjectNotebooks): Oxidative Phosphorylation
Organism: an organism or community that the file does not name
15 reactions and 9 genes.
The model file names no subsystems; reactions are grouped by the subsystem or pathway that their identifiers have in BiGG, VMH, KEGG or MetaCyc, so a group may be only a fragment of its pathway.

1. cytochrome oxidase bd (ubiquinol-8: 2 protons), periplasmatic
   Ubiquinol-8 [cytosol] + 2 H+ [cytosol] + 0.5 O2 [cytosol] → Ubiquinone-8 [cytosol] + H2O [cytosol] + 2 H+ [periplasm]

2. fumarate reductase, EC 1.3.99.1
   Fumarate + Ubiquinol-8 → Ubiquinone-8 + Succinate  (cytosol)

3. hydrogenase (ubiquinone-8: 2 protons), periplasmatic
   Hydrogen [cytosol] + 2 H+ [cytosol] + Ubiquinone-8 [cytosol] → 2 H+ [periplasm] + Ubiquinol-8 [cytosol]

4. L-Lactate dehydrogenase (ubiquinone), EC 1.1.2.3
   L-lactate + Ubiquinone-8 → Pyruvate + Ubiquinol-8  (cytosol)
   Genes: g.3277.peg.1480

5. Nitrate reductase (Ubiquinol-8), periplasmatic
   Nitrate [cytosol] + 2 H+ [cytosol] + Ubiquinol-8 [cytosol] → Nitrite [cytosol] + H2O [cytosol] + 2 H+ [periplasm] + Ubiquinone-8 [cytosol]

6. succinate dehyrdogenase, EC 1.3.99.1
   FADH2 + Ubiquinone-8 ⇌ FAD + Ubiquinol-8  (cytosol)
   Genes: g.3277.peg.41 and g.3277.peg.194

7. cytochrome oxidase bd (menaquinol-8: 2 protons), periplasmatic
   Menaquinol 8 [cytosol] + 0.5 O2 [cytosol] + 2 H+ [cytosol] → H2O [cytosol] + 2 H+ [periplasm] + Menaquinone 8 [cytosol]

8. Hydrogenase (menaquinone8: 2 protons), periplasmatic
   Hydrogen [cytosol] + 2 H+ [cytosol] + Menaquinone 8 [cytosol] → 2 H+ [periplasm] + Menaquinol 8 [cytosol]

9. Dimethyl sulfoxide reductase (Menaquinol 8), EC 1.8.5.3
   Dimethyl sulfoxide + Menaquinol 8 → Dimethyl sulfide + H2O + Menaquinone 8  (cytosol)
   Genes: (g.3277.peg.1723 or g.3277.peg.358 or g.3277.peg.1554) and g.3277.peg.649 and unknown gene

10. L-Lactate dehydrogenase (menaquinone), EC 1.1.2.3
   L-lactate + Menaquinone 8 → Menaquinol 8 + Pyruvate  (cytosol)
   Genes: g.3277.peg.1480

11. Nitrate reductase (Menaquinol-8), periplasmatic
   2 H+ [cytosol] + Menaquinol 8 [cytosol] + Nitrate [cytosol] → H2O [cytosol] + 2 H+ [periplasm] + Menaquinone 8 [cytosol] + Nitrite [cytosol]

12. Trimethylamine N-oxide reductase (menaquinol 8), EC 1.6.6.9
   Trimethylamine N-oxide + H+ + Menaquinol 8 → trimethylamine + H2O + Menaquinone 8  (cytosol)
   Genes: (g.3277.peg.1554 or g.3277.peg.358 or g.3277.peg.1723) and g.3277.peg.649 and unknown gene

13. Dimethyl sulfoxide reductase (Demethylmenaquinol 8), EC 1.8.5.3
   2-Demethylmenaquinol 8 + Dimethyl sulfoxide → 2-Demethylmenaquinone 8 + Dimethyl sulfide + H2O  (cytosol)
   Genes: unknown gene and g.3277.peg.649 and (g.3277.peg.1554 or g.3277.peg.1723 or g.3277.peg.358)

14. Hydrogenase (Demethylmenaquinone-8: 2 protons), EC 1.12.99.6
   2-Demethylmenaquinone 8 + Hydrogen → 2-Demethylmenaquinol 8  (cytosol)
   Genes: g.3277.peg.457 and g.3277.peg.93

15. Trimethylamine N-oxide reductase (demethylmenaquinol 8), EC 1.6.6.9
   2-Demethylmenaquinol 8 + H+ + Trimethylamine N-oxide → 2-Demethylmenaquinone 8 + H2O + trimethylamine  (cytosol)
   Genes: unknown gene and g.3277.peg.649 and (g.3277.peg.358 or g.3277.peg.1723 or g.3277.peg.1554)